657316.3 (emmamglass/PATHGENN): Phenylalanine, tyrosine and tryptophan biosynthesis
Organism: Megamonas hypermegale ART12/1
19 reactions and 29 genes.
The model file names no subsystems; reactions are grouped by the subsystem or pathway that their identifiers have in BiGG, VMH, KEGG or MetaCyc, so a group may be only a fragment of its pathway.
Identifiers like haa:A5892_18630 are KEGG genes, often of other species, which seem to stand in for this genome's matching genes.

- Pretyrosine + H+ → H2O + CO2 + L-Phenylalanine in the cytosol. L-Arogenate hydro-lyase (decarboxylating) (EC 4.2.1.51, 4.2.1.91), encoded by haa:A5892_18630 or mfun:GXM21_02350 or mhg:MHY_19840 or klw:DA718_06690.
- Oxaloacetate + Pretyrosine ⇌ L-Aspartate + Prephenate in the cytosol. L-arogenate:2-oxoglutarate aminotransferase (EC 2.6.1.57, 2.6.1.78), encoded by mhg:MHY_07170 or mdv:C5Q96_00430.
- Prephenate + H+ → H2O + CO2 + Phenylpyruvate in the cytosol. Prephenate Dehydratase (EC 4.2.1.51, 4.2.1.91), encoded by haa:A5892_18630 or mfun:GXM21_02350 or mhg:MHY_19840 or klw:DA718_06690.
- NAD + Prephenate → NADH + CO2 + p-hydroxyphenylpyruvate in the cytosol. Prephenate Dehydrogenase (EC 1.3.1.12), encoded by mhg:MHY_01520 or mfun:GXM21_10870.
- D-Erythrose4-phosphate + H2O + Phosphoenolpyruvate → DAHP + Phosphate in the cytosol. Dahpsyn-Rxn.N (EC 2.5.1.54, 4.1.2.15), encoded by mhg:MHY_01510 or mhg:MHY_19820 or mfun:GXM21_10865.
- DAHP → Phosphate + 5-Dehydroquinate in the cytosol. 3-Dehydroquinate-Synthase-Rxn.D (EC 4.2.3.4), encoded by mhg:MHY_23990.
- 5-Dehydroquinate ⇌ 3-Dehydroshikimate + H2O in the cytosol. 3-DEHYDROQUINATE-DEHYDRATASE-RXN (EC 4.2.1.10), encoded by mhg:MHY_09870.
- Shikimate + NADP ⇌ NADPH + H+ + 3-Dehydroshikimate in the cytosol. Shikimate 5-Dehydrogenase (EC 1.1.1.25, 1.1.1.282), encoded by mfun:GXM21_03390.
- ATP + Shikimate ⇌ 3-phosphoshikimate + ADP + H+ in the cytosol. ATP:shikimate 3-phosphotransferase (EC 2.7.1.71), encoded by mfun:GXM21_08965 or mhg:MHY_24010.
- Phosphoenolpyruvate + 3-phosphoshikimate → 5-O--1-Carboxyvinyl-3-phosphoshikimate + Phosphate in the cytosol. 3-Phosphoshikimate 1-Carboxyvinyltransferase (EC 2.5.1.19), encoded by mhg:MHY_23770.
- 5-O--1-Carboxyvinyl-3-phosphoshikimate → Phosphate + Chorismate in the cytosol. Chorismate Synthase (EC 4.2.3.5), encoded by mfun:GXM21_08960.
- Chorismate + L-Glutamine → Pyruvate + Anthranilate + L-Glutamate + H+ in the cytosol. ANS (EC 4.1.3.27), encoded by mfun:GXM21_12365 or mhg:MHY_05500.
- Anthranilate + PRPP → N-5-phosphoribosyl-anthranilate + PPi + H+ in the cytosol. ANPRT (EC 2.4.2.18), encoded by mhg:MHY_05470 or mfun:GXM21_12360 or daa:AKL17_1428.
- N-5-phosphoribosyl-anthranilate ⇌ 1-(2-carboxyphenylamino)-1-deoxyribulose 5-phosphate in the cytosol. Pra Isomerase (EC 5.3.1.24), encoded by mfun:GXM21_12355.
- 1-(2-carboxyphenylamino)-1-deoxyribulose 5-phosphate + H+ → H2O + CO2 + Indoleglycerol phosphate in the cytosol. 1-(2-Carboxyphenylamino)-1-deoxy-D-ribulose-5-phosphate (EC 4.1.1.48), encoded by mfun:GXM21_12355 or mhg:MHY_05450.
- Indoleglycerol phosphate ⇌ indol + Glyceraldehyde3-phosphate in the cytosol. (1S,2R)-1-C-(Indol-3-Yl)Glycerol 3-Phosphate D-Glyceraldehyde-3-Phosphate-Lyase (EC 4.1.2.8, 4.2.1.20), encoded by mhg:MHY_05420 or mhg:MHY_05410.
- L-Serine + indol → L-Tryptophan + H2O in the cytosol. L-Serine hydro-lyase (adding indoleglycerol-phosphate) (EC 4.2.1.122, 4.2.1.20), encoded by mhg:MHY_05420 or mhg:MHY_05410.
- NH3 + Chorismate → H2O + Pyruvate + H+ + Anthranilate in the cytosol. Chorismate Pyruvate-Lyase (Amino-Accepting; Anthranilate-Forming) (EC 4.1.3.27), encoded by mfun:GXM21_12365 or mhg:MHY_05500.
- Chorismate → Prephenate in the cytosol. Chorismate Mutase (EC 5.4.99.5), encoded by mfun:GXM21_02365 or mhg:MHY_23890.

Genes: haa:A5892_18630, mfun:GXM21_02350, mhg:MHY_19840, klw:DA718_06690, mfun:GXM21_12365, mhg:MHY_05500, mhg:MHY_07170, mdv:C5Q96_00430, mhg:MHY_05470, mfun:GXM21_12360, daa:AKL17_1428, mfun:GXM21_02365, mhg:MHY_23890, mhg:MHY_09870, mhg:MHY_01510, mhg:MHY_19820, mfun:GXM21_10865, mfun:GXM21_03390, mfun:GXM21_08965, mhg:MHY_24010, mhg:MHY_23770, mhg:MHY_05420, mhg:MHY_05410, mhg:MHY_23990, mfun:GXM21_12355, mhg:MHY_05450, mfun:GXM21_08960, mhg:MHY_01520, mfun:GXM21_10870